Lactobacillus reuteri strain 105p (Tjmoutinho/Lactobacillus): Glycerolipid metabolism
Organism: Limosilactobacillus reuteri
3 reactions and 6 genes.
The model file names no subsystems; reactions are grouped by the subsystem or pathway that their identifiers have in BiGG, VMH, KEGG or MetaCyc, so a group may be only a fragment of its pathway.

- ATP + Glycerol <-> ADP + H+ + Glycerol-3-phosphate in the cytosol. ATP:glycerol 3-phosphotransferase (EC 2.7.1.30), encoded by 1598_._335_._peg_._240.
- NAD + Glycerol <-> NADH + H+ + D-Glyceraldehyde in the cytosol. Glycerol:NAD+ oxidoreductase (EC 1.1.1.-, 1.1.1.1, 1.1.1.21), encoded by 1598_._335_._peg_._2075 or 1598_._335_._peg_._2114 or 1598_._335_._peg_._474 or 1598_._335_._peg_._491.
- NAD + 1,3-Propanediol <-> NADH + H+ + 3-Hydroxypropanal in the cytosol. propane-1,3-diol:NAD+ 1-oxidoreductase (EC 1.1.1.202), encoded by 1598_._335_._peg_._2207 or 1598_._335_._peg_._2207.